Pantoea.dispersa_B_model (LanCong07/maize): Purine and Pyrimidine Biosynthesis
Organism: Pantoea dispersa
4 reactions and 1 gene.
The model file names no subsystems; reactions are grouped by the subsystem or pathway that their identifiers have in BiGG, VMH, KEGG or MetaCyc, so a group may be only a fragment of its pathway.

- L-Glutamine + H2O + 5-Phospho-alpha-D-ribose 1-diphosphate → L-Glutamate + Diphosphate + 5-Phospho-beta-D-ribosylamine in the cytosol. Glutamine phosphoribosyldiphosphate amidotransferase (EC 2.4.2.14), no gene assigned. Rhea 14905, 14906; KEGG R01072; MetaNetX MNXR100287.
- ATP + Glycine + 5-Phospho-beta-D-ribosylamine ⇌ ADP + N1-(5-Phospho-D-ribosyl)glycinamide + H+ + Phosphate in the cytosol. Phosphoribosylglycinamide synthase (EC 6.3.4.13), no gene assigned. KEGG R04144; MetaNetX MNXR103139.
- ATP + Formate + N1-(5-Phospho-D-ribosyl)glycinamide → ADP + N2-Formyl-N1-(5-phospho-D-ribosyl)glycinamide + H+ + Phosphate in the cytosol. GAR transformylase-T (EC 2.1.2.-), no gene assigned. Rhea 24829, 24830; KEGG R06974; MetaNetX MNXR100042.
- ATP + N2-Formyl-N1-(5-phospho-D-ribosyl)glycinamide + L-Glutamine + H2O → ADP + 2-(Formamido)-N1-(5-phospho-D-ribosyl)acetamidine + L-Glutamate + 2 H+ + Phosphate in the cytosol. Phosphoribosylformylglycinamidine synthase (EC 6.3.5.3), encoded by bin2_fa_19. Rhea 17129, 17130; MetaNetX MNXR138721.